One subsystem of AGORA2 Enterococcus faecalis CH19, a genome-scale metabolic model of Enterococcus faecalis CH19, version 2.01: 3 reactions and 5 genes.

- Acetyl-CoA + ATP + Bicarbonate -> ADP + H+ + Malonyl-CoA + phosphate in the cytosol. Acetyl Coenzyme A Carboxylase (EC 6.4.1.2), encoded by UCS_RS03915. Rhea 11311; KEGG R00742; MetaNetX MNXR95219.
- acyl carrier protein + Malonyl-CoA <-> CoA + Malonyl-[acyl-carrier protein] in the cytosol. Malonyl Coenzyme A-Acp Transacylase (EC 2.3.1.85), encoded by UCS_RS17275. MetaNetX MNXR35619.
- acyl carrier protein + Acetyl-CoA <-> Acetyl-ACP + CoA in the cytosol. Acetyl Coenzyme A Acp Transacylase (EC 2.3.1.38), encoded by UCS_RS17290 and (UCS_RS17265 or UCS_RS05530). MetaNetX MNXR35617.

Subsystem: Fatty acid oxidation